Valine, leucine and isoleucine degradation in Mycoplasmoides pneumoniae M129
Subsystem of KBase model GCF_000027345.1, a genome-scale metabolic model of Mycoplasmoides pneumoniae M129. It holds 7 reactions.
The model file names no subsystems; reactions are grouped by the subsystem or pathway that their identifiers have in BiGG, VMH, KEGG or MetaCyc, so a group may be only a fragment of its pathway.

reaction | equation | compartment | EC | gene rule | PMID
rxn00804_c0: L-leucine:NAD+ oxidoreductase(deaminating) | NADH + NH3 + H+ + 4MOP → H2O + NAD + L-Leucine | cytosol | 1.4.1.9 | - | -
rxn01045_c0: L-Valine:NAD+ oxidoreductase(deaminating) | NADH + NH3 + H+ + 3-Methyl-2-oxobutanoate → H2O + NAD + L-Valine | cytosol | 1.4.1.-, 1.4.1.23, 1.4.1.9 | - | -
rxn00676_c0: acetyl-CoA:propanoyl-CoA 2-C-acetyltransferase | Acetyl-CoA + Propionyl-CoA → CoA + 2-Methylacetoacetyl-CoA | cytosol | 2.3.1.16, 2.3.1.9 | - | -
rxn02933_c0: (2S,3S)-3-hydroxy-2-methylbutanoyl-CoA:NAD+ oxidoreductase | NADH + H+ + 2-Methylacetoacetyl-CoA → NAD + 2-methyl-3-hydroxy-butyryl-CoA | cytosol | 1.1.1.178, 1.1.1.35 | - | -
rxn02934_c0: (2S,3S)-3-Hydroxy-2-methylbutanoyl-CoA hydro-liase | 2-methyl-3-hydroxy-butyryl-CoA → H2O + Tiglyl-CoA | cytosol | 4.2.1.17 | - | -
rxn01504_c0: (S)-3-Hydroxy-3-methylglutaryl-CoA hydro-lyase (trans-3-methylglutaconyl-CoA-forming) | HMG-CoA → H2O + 3-Methylglutaconyl-CoA | cytosol | 4.2.1.18 | - | -
rxn02889_c0: 3-Methylcrotonoyl-CoA:carbon-dioxide ligase (ADP-forming) | ADP + Phosphate + H+ + 3-Methylglutaconyl-CoA → ATP + H2CO3 + Dimethylacryloyl-CoA | cytosol | 6.4.1.4 | - | -